Lactobacillus salivarius strain AH43324 (Tjmoutinho/Lactobacillus): alpha-Linolenic acid metabolism
Organism: Ligilactobacillus salivarius
3 reactions and 1 gene.
The model file names no subsystems; reactions are grouped by the subsystem or pathway that their identifiers have in BiGG, VMH, KEGG or MetaCyc, so a group may be only a fragment of its pathway.

reaction | equation | compartment | EC | gene rule | PMID
rxn07680 | NAD + 3-Hydroxy-OPC8-CoA <=> NADH + H+ + 3-Oxo-OPC8-CoA | cytosol | 1.1.1.211, 1.1.1.35 | 1624__SBML_DOTFSBML_DOT__peg_._2227 | -
rxn07688 | NAD + 3-Hydroxy-OPC4-CoA <=> NADH + H+ + 3-Oxo-OPC4-CoA | cytosol | 1.1.1.211, 1.1.1.35 | 1624__SBML_DOTFSBML_DOT__peg_._2227 | -
rxn07684 | NAD + 3-Hydroxy-OPC6-CoA <=> NADH + H+ + 3-Oxo-OPC6-CoA | cytosol | 1.1.1.211, 1.1.1.35 | 1624__SBML_DOTFSBML_DOT__peg_._2227 | -